GCA_010669225.1 (dienerlab/2026_strain_course): folate transformations I
Organism: an organism or community that the file does not name
8 reactions and 7 genes.

- Homocysteine + 5-Methyltetrahydrofolate => L-Methionine + Tetrahydrofolate in the cytosol. 5-Methyltetrahydrofolate:L-homocysteine S-methyltransferase (EC 2.1.1.13), encoded by CP048627_1_2436.
- ATP + Formate + Tetrahydrofolate => Phosphate + ADP + 10-Formyltetrahydrofolate in the cytosol. Formate:tetrahydrofolate ligase (ADP-forming) (EC 6.3.4.3), encoded by CP048627_1_545.
- H2O + 5-10-Methenyltetrahydrofolate <=> H+ + 10-Formyltetrahydrofolate in the cytosol. 5,10-Methenyltetrahydrofolate 5-hydrolase(decyclizing) (EC 3.5.4.9), encoded by CP048627_1_546.
- H2O + Glycine + 5-10-Methylenetetrahydrofolate <=> L-Serine + Tetrahydrofolate in the cytosol. 5,10-Methylenetetrahydrofolate:glycine hydroxymethyltransferase (EC 2.1.2.1), encoded by CP048627_1_145 or CP048627_1_1896 or CP048627_1_961.
- L-Serine + H4MPT => H2O + Glycine + 5,10-Methylenetetrahydromethanopterin in the cytosol. 5,10-methylenetetrahydromethanopterin:glycine hydroxymethyltransferase (EC 2.1.2.1), encoded by CP048627_1_145 or CP048627_1_1896 or CP048627_1_961. Closed in the default model.
- NAD + Glycine + Tetrahydrofolate => CO2 + NH3 + NADH + 5-10-Methylenetetrahydrofolate in the cytosol. glycine synthase (EC 1.4.4.2), encoded by CP048627_1_148.
- NADP + 5-10-Methylenetetrahydrofolate <=> NADPH + 5-10-Methenyltetrahydrofolate in the cytosol. 5,10-methylenetetrahydrofolate:NADP+ oxidoreductase (EC 1.5.1.5), encoded by CP048627_1_546.
- 5-Methyltetrahydropteroyltri-L-glutamate + Selenohomocysteine <=> Tetrahydropteroyltri-L-glutamate + Selenomethionine in the cytosol. 5-methyltetrahydropteroyltri-L-glutamate:L-selenohomocysteine Se-methyltransferase (EC 2.1.1.13), encoded by CP048627_1_2436.